Galactose metabolism in Staphylococcus aureus subsp aureus DR10
Subsystem of AGORA2 Staphylococcus aureus subsp aureus DR10, a genome-scale metabolic model of Staphylococcus aureus subsp aureus DR10, version 2.01. It holds 8 reactions and 7 genes.

1. 6-phospho-beta-galactosidase, EC 3.2.1.85
   H2O + Lactose 6-phosphate ⇌ 6-Phospho-D-galactose + D-glucose  (cytosol)

2. galactose-6-phosphate isomerase, EC 5.3.1.26
   6-Phospho-D-galactose ⇌ D-Tagatose 6-phosphate  (cytosol)
   Genes: ST398NM02_RS16545 or ST398NM02_RS16550

3. Galactitol-1-phosphate dehydrogenase, EC 1.1.1.251
   Galactitol 1-phosphate + NAD+ ⇌ H+ + NADH + D-Tagatose 6-phosphate  (cytosol)
   Genes: ST398NM02_RS11865

4. Galactokinase, EC 2.7.1.6
   ATP + D-Galactose → ADP + D-galactopyranose 1-phosphate + H+  (cytosol)

5. UDPglucose-Hexose-1-Phosphate Uridylyltransferase, EC 2.7.7.12
   D-galactopyranose 1-phosphate + UDPglucose ⇌ D-Glucose 1-phosphate + UDP-D-galactose(2-)  (cytosol)

6. UTP-Glucose-1-Phosphate Uridylyltransferase, EC 2.7.7.9
   D-Glucose 1-phosphate + H+ + UTP ⇌ Diphosphate + UDPglucose  (cytosol)
   Genes: ST398NM02_RS08905

7. UDPglucose 4-Epimerase, EC 5.1.3.2
   UDPglucose ⇌ UDP-D-galactose(2-)  (cytosol)
   Genes: ST398NM02_RS14995 or ST398NM02_RS14825

8. Tagatose-bisphosphate aldolase, EC 4.1.2.40
   D-Tagatose 1,6-biphosphate ⇌ Dihydroxyacetone phosphate + Glyceraldehyde 3-phosphate  (cytosol)
   Genes: ST398NM02_RS16560

Genes: ST398NM02_RS16545, ST398NM02_RS16550, ST398NM02_RS08905, ST398NM02_RS11865, ST398NM02_RS16560, ST398NM02_RS14995, ST398NM02_RS14825